SRR9274667.asm1 (Gibbons-Lab/2021_microbiome_course_data): Selenoamino acid metabolism
Organism: an organism or community that the file does not name
4 reactions and 5 genes.
The model file names no subsystems; reactions are grouped by the subsystem or pathway that their identifiers have in BiGG, VMH, KEGG or MetaCyc, so a group may be only a fragment of its pathway.

- ATP + H+ + Selenate => Adenylylselenate + Diphosphate in the cytosol. Selenate adenylyltransferase (EC 2.7.7.4), encoded by k141_94_6 or (k141_94_4 and k141_94_5).
- Adenylylselenate + ATP => 3'-Phosphoadenylylselenate + ADP + H+ in the cytosol. Adenylyl-selenate kinase (EC 2.7.1.25), encoded by k141_94_6 or (k141_94_4 and k141_94_5).
- O-Acetyl-L-serine + Selenide => Acetate + Selenocysteine in the cytosol. O3-Acetyl-L-serine acetate-lyase (adding hydrogen sulfide), cytosol (EC 2.5.1.47), encoded by k141_513_61.
- NADPH + Selenocysteine => L-Alanine + NADP+ + Selenide in the cytosol. Selenocysteine lyase (nadph), encoded by k141_288_209.